Generated from BioCyc Pathway/Genome Database (djinnome/ypes214092cyc): CHLOROPHYLL-SYN, PWY-7159, PWY-5531
Organism: an organism or community that the file does not name
3 reactions and 1 gene.

1. RXN1F-72, EC 1.3.1.75
   2,4-divinyl protochlorophyllide a + NADPH + H+ => protochlorophyllide a + NADP+  (CCO-CYTOSOL)

2. Mg-protoporphyrin IX magnesium-lyase (RXN1F-20), EC 6.6.1.1
   ATP + protoporphyrin IX + Mg2+ + H2O => 3 H+ + Mg-protoporphyrin + phosphate + ADP  (CCO-CYTOSOL)
   Genes: YPO3902

3. S-adenosyl-L-methionine:magnesium-protoporphyrin-IX (RXN-MG-PROTOPORPHYRIN-METHYLESTER-SYN), EC 2.1.1.11
   S-adenosyl-L-methionine + Mg-protoporphyrin => S-adenosyl-L-homocysteine + magnesium-protoporphyrin IX 13-monomethyl ester  (CCO-CYTOSOL)